One subsystem of EMBL GEMs Bacteroides luti DSM 26991, a genome-scale metabolic model of Bacteroides luti DSM 26991: 14 reactions and 13 genes.
The model file names no subsystems; reactions are grouped by the subsystem or pathway that their identifiers have in BiGG, VMH, KEGG or MetaCyc, so a group may be only a fragment of its pathway.

1. N-Formyl-L-glutamate amidohydrolase, EC 3.5.1.68
   H2O + N-Formyl-L-glutamate → Formate + L-Glutamate + 2 H+  (cytosol)

2. Histidinol-phosphate transaminase, EC 2.6.1.9
   L-Glutamate + 3-(Imidazol-4-yl)-2-oxopropyl phosphate → 2-Oxoglutarate + L-Histidinol phosphate  (cytosol)
   Genes: WP_073398928.1

3. Histidinol-phosphatase, EC 3.1.3.15
   H2O + L-Histidinol phosphate → L-Histidinol + Phosphate  (cytosol)
   Genes: WP_073398701.1 or WP_073398929.1 or WP_073403884.1

4. Histidinol dehydrogenase, EC 1.1.1.23
   H2O + L-Histidinol + 2 NAD+ → 3 H+ + L-Histidine + 2 NADH  (cytosol)
   Genes: WP_073398927.1

5. Histidase r, EC 4.3.1.3
   L-Histidine → Ammonium + Urocanate  (cytosol)
   Genes: WP_073398937.1

6. Urocanase, EC 4.2.1.49
   H2O + Urocanate → 4-Imidazolone-5-propanoate  (cytosol)
   Genes: WP_073399189.1

7. Imidazolonepropionase, EC 3.5.2.7
   H2O + 4-Imidazolone-5-propanoate → H+ + N-Formimidoyl-L-glutamate  (cytosol)
   Genes: WP_073398938.1

8. Phosphoribosylpyrophosphate synthetase, EC 2.7.6.1
   ATP + Alpha-D-Ribose 5-phosphate ⇌ AMP + H+ + 5-Phospho-alpha-D-ribose 1-diphosphate  (cytosol)
   Genes: WP_073398758.1

9. ATP phosphoribosyltransferase, EC 2.4.2.17
   ATP + 5-Phospho-alpha-D-ribose 1-diphosphate → Diphosphate + 1-(5-Phosphoribosyl)-ATP  (cytosol)
   Genes: WP_073398926.1

10. Phosphoribosyl-ATP pyrophosphatase, EC 3.6.1.31
   H2O + 1-(5-Phosphoribosyl)-ATP → H+ + Diphosphate + 1-(5-Phosphoribosyl)-AMP  (cytosol)
   Genes: WP_073403900.1

11. Phosphoribosyl-AMP cyclohydrolase, EC 3.5.4.19
   H2O + 1-(5-Phosphoribosyl)-AMP → 1-(5-Phosphoribosyl)-5-[(5-phosphoribosylamino)methylideneamino]imidazole-4-carboxamide  (cytosol)
   Genes: WP_073403900.1

12. 1-(5-phosphoribosyl)-5-[(5-phosphoribosylamino)methylideneamino)imidazole-4-carboxamide isomerase, EC 5.3.1.16
   1-(5-Phosphoribosyl)-5-[(5-phosphoribosylamino)methylideneamino]imidazole-4-carboxamide ⇌ 5-[(5-phospho-1-deoxyribulos-1-ylamino)methylideneamino]-1-(5-phosphoribosyl)imidazole-4-carboxamide  (cytosol)
   Genes: WP_073403904.1

13. Imidazole-glycerol-3-phosphate synthase, EC 4.1.3.-
   L-Glutamine + 5-[(5-phospho-1-deoxyribulos-1-ylamino)methylideneamino]-1-(5-phosphoribosyl)imidazole-4-carboxamide → 5-Amino-1-(5-Phospho-D-ribosyl)imidazole-4-carboxamide + D-erythro-1-(Imidazol-4-yl)glycerol 3-phosphate + L-Glutamate + H+  (cytosol)
   Genes: WP_073403902.1

14. Imidazoleglycerol-phosphate dehydratase, EC 4.2.1.19
   D-erythro-1-(Imidazol-4-yl)glycerol 3-phosphate → H2O + 3-(Imidazol-4-yl)-2-oxopropyl phosphate  (cytosol)
   Genes: WP_073398929.1

Genes: WP_073398926.1, WP_073398937.1, WP_073398927.1, WP_073398701.1, WP_073398929.1, WP_073403884.1, WP_073398928.1, WP_073403902.1, WP_073398938.1, WP_073403900.1, WP_073403904.1, WP_073398758.1, WP_073399189.1

Subsystem: Histidine metabolism